A KEGG organism pathway
Organism: Chlamydia muridarum Nigg3 clone G0.1.1 (Prokaryotes > Bacteria > Chlamydiota > Chlamydia)
Genes are placed on KEGG's reference pathway by orthology. The organism may not use every step.
Only part of this genome's gene assignments is listed here.

[Reactions]
  Thiamin diphosphate + 2-Oxobutanoate => 2-(alpha-Hydroxypropyl)thiamine diphosphate. 2-Oxobutanoate + Thiamin diphosphate <=> 2-(alpha-Hydroxypropyl)thiamine diphosphate + CO2 (R10996, EC 1.2.4.4). Catalysed by 2-oxoisovalerate dehydrogenase E1 component: NC80_03115.
  2-(alpha-Hydroxypropyl)thiamine diphosphate + Enzyme N6-(lipoyl)lysine <=> Enzyme N6-(S-propyldihydrolipoyl)lysine + Thiamin diphosphate (R10997, EC 1.2.4.4). Catalysed by 2-oxoisovalerate dehydrogenase E1 component: NC80_03115.
  Enzyme N6-(dihydrolipoyl)lysine => Enzyme N6-(lipoyl)lysine. Enzyme N6-(dihydrolipoyl)lysine + NAD+ <=> Enzyme N6-(lipoyl)lysine + NADH + H+ (R07618, EC 1.8.1.4). Catalysed by dihydrolipoyl dehydrogenase: NC80_04270.
  Acetyl-CoA => Malonyl-CoA. ATP + Acetyl-CoA + HCO3- <=> ADP + Orthophosphate + Malonyl-CoA (R00742, EC 6.4.1.2). Catalysed by acetyl-CoA carboxylase, biotin carboxylase subunit: NC80_01970; acetyl-CoA carboxylase carboxyl transferase subunit alpha: NC80_02700; acetyl-CoA carboxylase carboxyl transferase subunit beta: NC80_02845.
  Succinate <=> Succinyl-CoA. ATP + Succinate + CoA <=> ADP + Orthophosphate + Succinyl-CoA (R00405, EC 6.2.1.5). Catalysed by succinyl-CoA synthetase alpha subunit: NC80_01040; succinyl-CoA synthetase beta subunit: NC80_01035.

This pathway is Propanoate metabolism - Chlamydia muridarum Nigg3 clone G0.1.1.
KEGG pathway cmm00640
Class: Metabolism > Carbohydrate metabolism
